Transport reactions in Homo sapiens (part 16 of 21)
Subsystem of blankName (saracardoso/Metabolic_Models), a genome-scale metabolic model of Homo sapiens. It holds 4034 reactions and 586 genes.

- H+ [extracellular] + Isolecyl-Glutaminyl-Glutamate [extracellular] -> H+ [cytosol] + Isolecyl-Glutaminyl-Glutamate [cytosol]. Transport of IleGlnGlu, Extracellular, encoded by SLC15A1 or SLC15A2. Closed in the default model.
- H+ [extracellular] + Isolecyl-Glycyl-Arginine [extracellular] <-> H+ [cytosol] + Isolecyl-Glycyl-Arginine [cytosol]. Transport of IleGlyArg, Extracellular, encoded by SLC15A1 or SLC15A2.
- H+ [extracellular] + Isolecyl-Prolyl-Lysine [extracellular] -> H+ [cytosol] + Isolecyl-Prolyl-Lysine [cytosol]. Transport of IleProLys, Extracellular, encoded by SLC15A1 or SLC15A2. Closed in the default model.
- H+ [extracellular] + Isolecyl-Seryl-Arginine [extracellular] -> H+ [cytosol] + Isolecyl-Seryl-Arginine [cytosol]. Transport of IleSerArg, Extracellular, encoded by SLC15A1 or SLC15A2. Closed in the default model.
- H+ [extracellular] + Isolecyl-Tryptophanyl-Tyrosine [extracellular] -> H+ [cytosol] + Isolecyl-Tryptophanyl-Tyrosine [cytosol]. Transport of IleTrptyr, Extracellular, encoded by SLC15A1 or SLC15A2. Closed in the default model.
- H+ [extracellular] + Leucyl-Alanyl-Arginine [extracellular] -> H+ [cytosol] + Leucyl-Alanyl-Arginine [cytosol]. Transport of LeuAlaArg, Extracellular, encoded by SLC15A1 or SLC15A2. Closed in the default model.
- H+ [extracellular] + Leucyl-Asparaginyl-Aspartate [extracellular] -> H+ [cytosol] + Leucyl-Asparaginyl-Aspartate [cytosol]. Transport of LeuAsnAsp, Extracellular, encoded by SLC15A1 or SLC15A2. Closed in the default model.
- H+ [extracellular] + Leucyl-Aspartyl-Lysine [extracellular] -> H+ [cytosol] + Leucyl-Aspartyl-Lysine [cytosol]. Transport of LeuAspLys, Extracellular, encoded by SLC15A1 or SLC15A2. Closed in the default model.
- H+ [extracellular] + Leucyl-Leucyl-Tryptophan [extracellular] -> H+ [cytosol] + Leucyl-Leucyl-Tryptophan [cytosol]. Transport of LeuLeuTrp, Extracellular, encoded by SLC15A1 or SLC15A2. Closed in the default model.
- H+ [extracellular] + Leucyl-Proline [extracellular] -> H+ [cytosol] + Leucyl-Proline [cytosol]. Transport of LeuPro, Extracellular, encoded by SLC15A1 or SLC15A2. Closed in the default model.
- H+ [extracellular] + Leucyl-Prolyl-Arginine [extracellular] -> H+ [cytosol] + Leucyl-Prolyl-Arginine [cytosol]. Transport of LeuProArg, Extracellular, encoded by SLC15A1 or SLC15A2. Closed in the default model.
- H+ [extracellular] + Leucyl-Seryl-Tryptophan [extracellular] -> H+ [cytosol] + Leucyl-Seryl-Tryptophan [cytosol]. Transport of LeuSerTrp, Extracellular, encoded by SLC15A1 or SLC15A2. Closed in the default model.
- H+ [extracellular] + Leucyl-Tryptophan [extracellular] -> H+ [cytosol] + Leucyl-Tryptophan [cytosol]. Transport of LeuTrp, Extracellular, encoded by SLC15A1 or SLC15A2. Closed in the default model.
- H+ [extracellular] + Leucyl-Tryptophanyl-Arginine [extracellular] -> H+ [cytosol] + Leucyl-Tryptophanyl-Arginine [cytosol]. Transport of LeuTrpArg, Extracellular, encoded by SLC15A1 or SLC15A2. Closed in the default model.
- H+ [extracellular] + Leucyl-Tyrosyl-Tyrosine [extracellular] -> H+ [cytosol] + Leucyl-Tyrosyl-Tyrosine [cytosol]. Transport of Leutyrtyr, Extracellular, encoded by SLC15A1 or SLC15A2. Closed in the default model.
- H+ [extracellular] + Leucyl-Valine [extracellular] -> H+ [cytosol] + Leucyl-Valine [cytosol]. Transport of LeuVal, Extracellular, encoded by SLC15A1 or SLC15A2. Closed in the default model.
- H+ [extracellular] + Lysyl-Arginyl-Leucine [extracellular] -> H+ [cytosol] + Lysyl-Arginyl-Leucine [cytosol]. Transport of LysArgLeu, Extracellular, encoded by SLC15A1 or SLC15A2. Closed in the default model.
- H+ [extracellular] + Lysyl-Cysteinyl-Histidine [extracellular] -> H+ [cytosol] + Lysyl-Cysteinyl-Histidine [cytosol]. Transport of LysCysHis, Extracellular, encoded by SLC15A1 or SLC15A2. Closed in the default model.
- H+ [extracellular] + Lysyl-Glutaminyl-Phenylalanine [extracellular] -> H+ [cytosol] + Lysyl-Glutaminyl-Phenylalanine [cytosol]. Transport of LysGlnPhe, Extracellular, encoded by SLC15A1 or SLC15A2. Closed in the default model.
- H+ [extracellular] + Lysyl-Glutamyl-Glutamate [extracellular] -> H+ [cytosol] + Lysyl-Glutamyl-Glutamate [cytosol]. Transport of LysGluGlu, Extracellular, encoded by SLC15A1 or SLC15A2. Closed in the default model.
- H+ [extracellular] + Lysyl-Lysyl-Lysine [extracellular] -> H+ [cytosol] + Lysyl-Lysyl-Lysine [cytosol]. Transport of LysLysLys, Extracellular, encoded by SLC15A1 or SLC15A2. Closed in the default model.
- H+ [extracellular] + Lysyl-Phenylalanyl-Isoleucine [extracellular] -> H+ [cytosol] + Lysyl-Phenylalanyl-Isoleucine [cytosol]. Transport of LysPheIle, Extracellular, encoded by SLC15A1 or SLC15A2. Closed in the default model.
- H+ [extracellular] + Lysyl-Tryptophanyl-Arginine [extracellular] -> H+ [cytosol] + Lysyl-Tryptophanyl-Arginine [cytosol]. Transport of LysTrpArg, Extracellular, encoded by SLC15A1 or SLC15A2. Closed in the default model.
- H+ [extracellular] + Lysyl-Tyrosyl-Isoleucine [extracellular] -> H+ [cytosol] + Lysyl-Tyrosyl-Isoleucine [cytosol]. Transport of LystyrIle, Extracellular, encoded by SLC15A1 or SLC15A2. Closed in the default model.
- H+ [extracellular] + Lysyl-Valyl-Phenylalanine [extracellular] -> H+ [cytosol] + Lysyl-Valyl-Phenylalanine [cytosol]. Transport of LysValPhe, Extracellular, encoded by SLC15A1 or SLC15A2. Closed in the default model.
- H+ [extracellular] + Lysyl-Valyl-Tryptophan [extracellular] -> H+ [cytosol] + Lysyl-Valyl-Tryptophan [cytosol]. Transport of LysValTrp, Extracellular, encoded by SLC15A1 or SLC15A2. Closed in the default model.
- H+ [extracellular] + Methionyl-Arginyl-Leucine [extracellular] -> H+ [cytosol] + Methionyl-Arginyl-Leucine [cytosol]. Transport of MetArgLeu, Extracellular, encoded by SLC15A1 or SLC15A2. Closed in the default model.
- H+ [extracellular] + Methionyl-Asparaginyl-Tyrosine [extracellular] -> H+ [cytosol] + Methionyl-Asparaginyl-Tyrosine [cytosol]. Transport of MetAsntyr, Extracellular, encoded by SLC15A1 or SLC15A2. Closed in the default model.
- H+ [extracellular] + Methionyl-Glutaminyl-Tyrosine [extracellular] -> H+ [cytosol] + Methionyl-Glutaminyl-Tyrosine [cytosol]. Transport of MetGlntyr, Extracellular, encoded by SLC15A1 or SLC15A2. Closed in the default model.
- H+ [extracellular] + Methionyl-Glycyl-Arginine [extracellular] -> H+ [cytosol] + Methionyl-Glycyl-Arginine [cytosol]. Transport of MetGlyArg, Extracellular, encoded by SLC15A1 or SLC15A2. Closed in the default model.
- H+ [extracellular] + Methionyl-Histidyl-Lysine [extracellular] -> H+ [cytosol] + Methionyl-Histidyl-Lysine [cytosol]. Transport of MetHisLys, Extracellular, encoded by SLC15A1 or SLC15A2. Closed in the default model.
- H+ [extracellular] + Methionyl-Methionyl-Isoleucine [extracellular] <-> H+ [cytosol] + Methionyl-Methionyl-Isoleucine [cytosol]. Transport of MetMetIle, Extracellular, encoded by SLC15A1 or SLC15A2.
- H+ [extracellular] + Methionyl-Phenylalanyl-Arginine [extracellular] -> H+ [cytosol] + Methionyl-Phenylalanyl-Arginine [cytosol]. Transport of MetPheArg, Extracellular, encoded by SLC15A1 or SLC15A2. Closed in the default model.
- H+ [extracellular] + Methionyl-Tryptophanyl-Phenylalanine [extracellular] -> H+ [cytosol] + Methionyl-Tryptophanyl-Phenylalanine [cytosol]. Transport of MetTrpPhe, Extracellular, encoded by SLC15A1 or SLC15A2. Closed in the default model.
- H+ [extracellular] + Phenylalanyl-Asparaginyl-Methionine [extracellular] -> H+ [cytosol] + Phenylalanyl-Asparaginyl-Methionine [cytosol]. Transport of PheAsnMet, Extracellular, encoded by SLC15A1 or SLC15A2. Closed in the default model.
- H+ [extracellular] + Phenylalanyl-Aspartate [extracellular] -> H+ [cytosol] + Phenylalanyl-Aspartate [cytosol]. Transport of PheAsp, Extracellular, encoded by SLC15A1 or SLC15A2. Closed in the default model.
- H+ [extracellular] + Phenylalanyl-Glutaminyl-Phenylalanine [extracellular] -> H+ [cytosol] + Phenylalanyl-Glutaminyl-Phenylalanine [cytosol]. Transport of PheGlnPhe, Extracellular, encoded by SLC15A1 or SLC15A2. Closed in the default model.
- H+ [extracellular] + Phenylalanyl-Leucine [extracellular] -> H+ [cytosol] + Phenylalanyl-Leucine [cytosol]. Transport of PheLeu, Extracellular, encoded by SLC15A1 or SLC15A2. Closed in the default model.
- H+ [extracellular] + Phenylalanyl-Leucyl-Aspartate [extracellular] <-> H+ [cytosol] + Phenylalanyl-Leucyl-Aspartate [cytosol]. Transport of PheLeuAsp, Extracellular, encoded by SLC15A1 or SLC15A2.
- H+ [extracellular] + Phenylalanyl-Leucyl-Histidine [extracellular] -> H+ [cytosol] + Phenylalanyl-Leucyl-Histidine [cytosol]. Transport of PheLeuHis, Extracellular, encoded by SLC15A1 or SLC15A2. Closed in the default model.
- H+ [extracellular] + Phenylalanyl-Lysyl-Alanine [extracellular] -> H+ [cytosol] + Phenylalanyl-Lysyl-Alanine [cytosol]. Transport of PheLysAla, Extracellular, encoded by SLC15A1 or SLC15A2. Closed in the default model.
- H+ [extracellular] + Phenylalanyl-Lysyl-Proline [extracellular] -> H+ [cytosol] + Phenylalanyl-Lysyl-Proline [cytosol]. Transport of PheLysPro, Extracellular, encoded by SLC15A1 or SLC15A2. Closed in the default model.
- H+ [extracellular] + Phenylalanyl-Phenylalanine [extracellular] -> H+ [cytosol] + Phenylalanyl-Phenylalanine [cytosol]. Transport of PhePhe, Extracellular, encoded by SLC15A1 or SLC15A2. Closed in the default model.
- H+ [extracellular] + Phenylalanyl-Phenylalaninyl-Asparagine [extracellular] -> H+ [cytosol] + Phenylalanyl-Phenylalaninyl-Asparagine [cytosol]. Transport of PhePheAsn, Extracellular, encoded by SLC15A1 or SLC15A2. Closed in the default model.
- H+ [extracellular] + Phenylalanyl-Phenylalaninyl-Threonine [extracellular] -> H+ [cytosol] + Phenylalanyl-Phenylalaninyl-Threonine [cytosol]. Transport of PhePheThr, Extracellular, encoded by SLC15A1 or SLC15A2. Closed in the default model.
- H+ [extracellular] + Phenylalanyl-Prolyl-Arginine [extracellular] -> H+ [cytosol] + Phenylalanyl-Prolyl-Arginine [cytosol]. Transport of PheProArg, Extracellular, encoded by SLC15A1 or SLC15A2. Closed in the default model.
- H+ [extracellular] + Phenylalanyl-Seryl-Tryptophan [extracellular] -> H+ [cytosol] + Phenylalanyl-Seryl-Tryptophan [cytosol]. Transport of PheSerTrp, Extracellular, encoded by SLC15A1 or SLC15A2. Closed in the default model.
- H+ [extracellular] + Phenylalanyl-Threonyl-Lysine [extracellular] -> H+ [cytosol] + Phenylalanyl-Threonyl-Lysine [cytosol]. Transport of PheThrLys, Extracellular, encoded by SLC15A1 or SLC15A2. Closed in the default model.
- H+ [extracellular] + Phenylalanyl-Tryptophanyl-Leucine [extracellular] -> H+ [cytosol] + Phenylalanyl-Tryptophanyl-Leucine [cytosol]. Transport of PheTrpLeu, Extracellular, encoded by SLC15A1 or SLC15A2. Closed in the default model.
- H+ [extracellular] + Phenylalanyl-Tyrosine [extracellular] -> H+ [cytosol] + Phenylalanyl-Tyrosine [cytosol]. Transport of Phetyr, Extracellular, encoded by SLC15A1 or SLC15A2. Closed in the default model.
- H+ [extracellular] + Phenylalanyl-Tyrosinyl-Glutamine [extracellular] -> H+ [cytosol] + Phenylalanyl-Tyrosinyl-Glutamine [cytosol]. Transport of PhetyrGln, Extracellular, encoded by SLC15A1 or SLC15A2. Closed in the default model.
- H+ [extracellular] + Phenylalanyl-Tyrosinyl-Lysine [extracellular] -> H+ [cytosol] + Phenylalanyl-Tyrosinyl-Lysine [cytosol]. Transport of PhetyrLys, Extracellular, encoded by SLC15A1 or SLC15A2. Closed in the default model.
- H+ [extracellular] + Prolyl-Arginyl-Aspartate [extracellular] -> H+ [cytosol] + Prolyl-Arginyl-Aspartate [cytosol]. Transport of ProArgAsp, Extracellular, encoded by SLC15A1 or SLC15A2. Closed in the default model.
- H+ [extracellular] + Prolyl-Arginyl-Cysteine [extracellular] -> H+ [cytosol] + Prolyl-Arginyl-Cysteine [cytosol]. Transport of ProArgCys, Extracellular, encoded by SLC15A1 or SLC15A2. Closed in the default model.
- H+ [extracellular] + Prolyl-Asparaginyl-Cysteine [extracellular] -> H+ [cytosol] + Prolyl-Asparaginyl-Cysteine [cytosol]. Transport of ProAsnCys, Extracellular, encoded by SLC15A1 or SLC15A2. Closed in the default model.
- H+ [extracellular] + Prolyl-Cysteine [extracellular] -> H+ [cytosol] + Prolyl-Cysteine [cytosol]. Transport of ProCys, Extracellular, encoded by SLC15A1 or SLC15A2. Closed in the default model.
- H+ [extracellular] + Prolyl-Glutaminyl-Proline [extracellular] -> H+ [cytosol] + Prolyl-Glutaminyl-Proline [cytosol]. Transport of ProGlnPro, Extracellular, encoded by SLC15A1 or SLC15A2. Closed in the default model.
- H+ [extracellular] + Prolyl-Glutamatsyl-Lysine [extracellular] -> H+ [cytosol] + Prolyl-Glutamatsyl-Lysine [cytosol]. Transport of ProGluLys, Extracellular, encoded by SLC15A1 or SLC15A2. Closed in the default model.
- H+ [extracellular] + Prolyl-Histidine [extracellular] -> H+ [cytosol] + Prolyl-Histidine [cytosol]. Transport of ProHis, Extracellular, encoded by SLC15A1 or SLC15A2. Closed in the default model.
- H+ [extracellular] + Prolyl-Histidyl-Tyrosine [extracellular] <-> H+ [cytosol] + Prolyl-Histidyl-Tyrosine [cytosol]. Transport of ProHistyr, Extracellular, encoded by SLC15A1 or SLC15A2.
- H+ [extracellular] + Prolyl-Leucyl-Arginine [extracellular] -> H+ [cytosol] + Prolyl-Leucyl-Arginine [cytosol]. Transport of ProLeuArg, Extracellular, encoded by SLC15A1 or SLC15A2. Closed in the default model.
- H+ [extracellular] + Prolyl-Lysyl-Proline [extracellular] -> H+ [cytosol] + Prolyl-Lysyl-Proline [cytosol]. Transport of ProLysPro, Extracellular, encoded by SLC15A1 or SLC15A2. Closed in the default model.
- H+ [extracellular] + Prolyl-Phenylalanine [extracellular] -> H+ [cytosol] + Prolyl-Phenylalanine [cytosol]. Transport of ProPhe, Extracellular, encoded by SLC15A1 or SLC15A2. Closed in the default model.
- H+ [extracellular] + Prolyl-Prolyl-Arginine [extracellular] -> H+ [cytosol] + Prolyl-Prolyl-Arginine [cytosol]. Transport of ProProArg, Extracellular, encoded by SLC15A1 or SLC15A2. Closed in the default model.
- H+ [extracellular] + Prolyl-Prolyl-Proline [extracellular] -> H+ [cytosol] + Prolyl-Prolyl-Proline [cytosol]. Transport of ProProPro, Extracellular, encoded by SLC15A1 or SLC15A2. Closed in the default model.
- H+ [extracellular] + Prolyl-Tryptophanyl-Lysine [extracellular] -> H+ [cytosol] + Prolyl-Tryptophanyl-Lysine [cytosol]. Transport of ProTrpLys, Extracellular, encoded by SLC15A1 or SLC15A2. Closed in the default model.
- H+ [extracellular] + Prolyl-Tryptophanyl-Threonine [extracellular] -> H+ [cytosol] + Prolyl-Tryptophanyl-Threonine [cytosol]. Transport of ProTrpThr, Extracellular, encoded by SLC15A1 or SLC15A2. Closed in the default model.
- H+ [extracellular] + Prolyl-Valyl-Glutamine [extracellular] -> H+ [cytosol] + Prolyl-Valyl-Glutamine [cytosol]. Transport of ProValGln, Extracellular, encoded by SLC15A1 or SLC15A2. Closed in the default model.
- H+ [extracellular] + Seryl-Arginyl-Alanine [extracellular] -> H+ [cytosol] + Seryl-Arginyl-Alanine [cytosol]. Transport of SerArgAla, Extracellular, encoded by SLC15A1 or SLC15A2. Closed in the default model.
- H+ [extracellular] + Seryl-Arginyl-Tryptophan [extracellular] -> H+ [cytosol] + Seryl-Arginyl-Tryptophan [cytosol]. Transport of SerArgTrp, Extracellular, encoded by SLC15A1 or SLC15A2. Closed in the default model.
- H+ [extracellular] + Seryl-Cysteinyl-Arginine [extracellular] -> H+ [cytosol] + Seryl-Cysteinyl-Arginine [cytosol]. Transport of SerCysArg, Extracellular, encoded by SLC15A1 or SLC15A2. Closed in the default model.
- H+ [extracellular] + Seryl-Glycyl-Glutamate [extracellular] <-> H+ [cytosol] + Seryl-Glycyl-Glutamate [cytosol]. Transport of SerGlyGlu, Extracellular, encoded by SLC15A1 or SLC15A2.
- H+ [extracellular] + Seryl-Lysyl-Histidine [extracellular] -> H+ [cytosol] + Seryl-Lysyl-Histidine [cytosol]. Transport of SerLysHis, Extracellular, encoded by SLC15A1 or SLC15A2. Closed in the default model.
- H+ [extracellular] + Seryl-Phenylalanyl-Lysine [extracellular] -> H+ [cytosol] + Seryl-Phenylalanyl-Lysine [cytosol]. Transport of SerPheLys, Extracellular, encoded by SLC15A1 or SLC15A2. Closed in the default model.
- H+ [extracellular] + Seryl-Tryptophanyl-Histidine [extracellular] -> H+ [cytosol] + Seryl-Tryptophanyl-Histidine [cytosol]. Transport of SerTrpHis, Extracellular, encoded by SLC15A1 or SLC15A2. Closed in the default model.
- H+ [extracellular] + Threonyl-Arginyl-Tyrosine [extracellular] -> H+ [cytosol] + Threonyl-Arginyl-Tyrosine [cytosol]. Transport of ThrArgtyr, Extracellular, encoded by SLC15A1 or SLC15A2. Closed in the default model.
- H+ [extracellular] + Threonyl-Asparaginyl-Tyrosine [extracellular] -> H+ [cytosol] + Threonyl-Asparaginyl-Tyrosine [cytosol]. Transport of ThrAsntyr, Extracellular, encoded by SLC15A1 or SLC15A2. Closed in the default model.
- H+ [extracellular] + Threonyl-Glutaminyl-Glutamate [extracellular] -> H+ [cytosol] + Threonyl-Glutaminyl-Glutamate [cytosol]. Transport of ThrGlnGlu, Extracellular, encoded by SLC15A1 or SLC15A2. Closed in the default model.
- H+ [extracellular] + Threonyl-Glutaminyl-Tyrosine [extracellular] -> H+ [cytosol] + Threonyl-Glutaminyl-Tyrosine [cytosol]. Transport of ThrGlntyr, Extracellular, encoded by SLC15A1 or SLC15A2. Closed in the default model.
- H+ [extracellular] + Threonyl-Histidinyl-Histidine [extracellular] -> H+ [cytosol] + Threonyl-Histidinyl-Histidine [cytosol]. Transport of ThrHisHis, Extracellular, encoded by SLC15A1 or SLC15A2. Closed in the default model.
- H+ [extracellular] + Threonyl-Isoleucyl-Arginine [extracellular] -> H+ [cytosol] + Threonyl-Isoleucyl-Arginine [cytosol]. Transport of ThrIleArg, Extracellular, encoded by SLC15A1 or SLC15A2. Closed in the default model.
- H+ [extracellular] + Threonyl-Methionyl-Arginine [extracellular] -> H+ [cytosol] + Threonyl-Methionyl-Arginine [cytosol]. Transport of ThrMetArg, Extracellular, encoded by SLC15A1 or SLC15A2. Closed in the default model.
- H+ [extracellular] + Threonyl-Phenylalanyl-Arginine [extracellular] -> H+ [cytosol] + Threonyl-Phenylalanyl-Arginine [cytosol]. Transport of ThrPheArg, Extracellular, encoded by SLC15A1 or SLC15A2. Closed in the default model.
- H+ [extracellular] + Threonyl-Seryl-Arginine [extracellular] -> H+ [cytosol] + Threonyl-Seryl-Arginine [cytosol]. Transport of ThrSerArg, Extracellular, encoded by SLC15A1 or SLC15A2. Closed in the default model.
- H+ [extracellular] + Threonyl-Threonyl-Arginine [extracellular] -> H+ [cytosol] + Threonyl-Threonyl-Arginine [cytosol]. Transport of ThrThrArg, Extracellular, encoded by SLC15A1 or SLC15A2. Closed in the default model.
- H+ [extracellular] + Threonyl-Tyrosyl-Methionine [extracellular] -> H+ [cytosol] + Threonyl-Tyrosyl-Methionine [cytosol]. Transport of ThrtyrMet, Extracellular, encoded by SLC15A1 or SLC15A2. Closed in the default model.
- H+ [extracellular] + Tryptophanyl-Alanyl-Proline [extracellular] -> H+ [cytosol] + Tryptophanyl-Alanyl-Proline [cytosol]. Transport of TrpAlaPro, Extracellular, encoded by SLC15A1 or SLC15A2. Closed in the default model.
- H+ [extracellular] + Tryptophanyl-Arginyl-Alanine [extracellular] -> H+ [cytosol] + Tryptophanyl-Arginyl-Alanine [cytosol]. Transport of TrpArgAla, Extracellular, encoded by SLC15A1 or SLC15A2. Closed in the default model.
- H+ [extracellular] + Tryptophanyl-Aspartyl-Aspartate [extracellular] -> H+ [cytosol] + Tryptophanyl-Aspartyl-Aspartate [cytosol]. Transport of TrpAspAsp, Extracellular, encoded by SLC15A1 or SLC15A2. Closed in the default model.
- H+ [extracellular] + Tryptophanyl-Glutaminyl-Glutamine [extracellular] -> H+ [cytosol] + Tryptophanyl-Glutaminyl-Glutamine [cytosol]. Transport of TrpGlnGln, Extracellular, encoded by SLC15A1 or SLC15A2. Closed in the default model.
- H+ [extracellular] + Tryptophanyl-Glutamyl-Glycine [extracellular] -> H+ [cytosol] + Tryptophanyl-Glutamyl-Glycine [cytosol]. Transport of TrpGluGly, Extracellular, encoded by SLC15A1 or SLC15A2. Closed in the default model.
- H+ [extracellular] + Tryptophanyl-Glutamyl-Leucine [extracellular] -> H+ [cytosol] + Tryptophanyl-Glutamyl-Leucine [cytosol]. Transport of TrpGluLeu, Extracellular, encoded by SLC15A1 or SLC15A2. Closed in the default model.
- H+ [extracellular] + Tryptophanyl-Glutamyl-Proline [extracellular] -> H+ [cytosol] + Tryptophanyl-Glutamyl-Proline [cytosol]. Transport of TrpGluPro, Extracellular, encoded by SLC15A1 or SLC15A2. Closed in the default model.
- H+ [extracellular] + Tryptophanyl-Glutamyl-Tyrosine [extracellular] -> H+ [cytosol] + Tryptophanyl-Glutamyl-Tyrosine [cytosol]. Transport of TrpGlutyr, Extracellular, encoded by SLC15A1 or SLC15A2. Closed in the default model.
- H+ [extracellular] + Tryptophanyl-Glycyl-Leucine [extracellular] -> H+ [cytosol] + Tryptophanyl-Glycyl-Leucine [cytosol]. Transport of TrpGlyLeu, Extracellular, encoded by SLC15A1 or SLC15A2. Closed in the default model.
- H+ [extracellular] + Tryptophanyl-Glycyl-Phenylalanine [extracellular] -> H+ [cytosol] + Tryptophanyl-Glycyl-Phenylalanine [cytosol]. Transport of TrpGlyPhe, Extracellular, encoded by SLC15A1 or SLC15A2. Closed in the default model.
- H+ [extracellular] + Tryptophanyl-Glycyl-Valine [extracellular] -> H+ [cytosol] + Tryptophanyl-Glycyl-Valine [cytosol]. Transport of TrpGlyVal, Extracellular, encoded by SLC15A1 or SLC15A2. Closed in the default model.
- H+ [extracellular] + Tryptophanyl-Histidyl-Methionine [extracellular] -> H+ [cytosol] + Tryptophanyl-Histidyl-Methionine [cytosol]. Transport of TrpHisMet, Extracellular, encoded by SLC15A1 or SLC15A2. Closed in the default model.
- H+ [extracellular] + Tryptophanyl-Isoleucyl-Lysine [extracellular] -> H+ [cytosol] + Tryptophanyl-Isoleucyl-Lysine [cytosol]. Transport of TrpIleLys, Extracellular, encoded by SLC15A1 or SLC15A2. Closed in the default model.
- H+ [extracellular] + Tryptophanyl-Isoleucyl-Tryptophan [extracellular] -> H+ [cytosol] + Tryptophanyl-Isoleucyl-Tryptophan [cytosol]. Transport of TrpIleTrp, Extracellular, encoded by SLC15A1 or SLC15A2. Closed in the default model.
- H+ [extracellular] + Tryptophanyl-Leucyl-Valine [extracellular] -> H+ [cytosol] + Tryptophanyl-Leucyl-Valine [cytosol]. Transport of TrpLeuVal, Extracellular, encoded by SLC15A1 or SLC15A2. Closed in the default model.
- H+ [extracellular] + Tryptophanyl-Lysine [extracellular] -> H+ [cytosol] + Tryptophanyl-Lysine [cytosol]. Transport of TrpLys, Extracellular, encoded by SLC15A1 or SLC15A2. Closed in the default model.
- H+ [extracellular] + Tryptophanyl-Methionyl-Arginine [extracellular] -> H+ [cytosol] + Tryptophanyl-Methionyl-Arginine [cytosol]. Transport of TrpMetArg, Extracellular, encoded by SLC15A1 or SLC15A2. Closed in the default model.
- H+ [extracellular] + Tryptophanyl-Methionyl-Valine [extracellular] -> H+ [cytosol] + Tryptophanyl-Methionyl-Valine [cytosol]. Transport of TrpMetVal, Extracellular, encoded by SLC15A1 or SLC15A2. Closed in the default model.
- H+ [extracellular] + Tryptophanyl-Phenylalanine [extracellular] -> H+ [cytosol] + Tryptophanyl-Phenylalanine [cytosol]. Transport of TrpPhe, Extracellular, encoded by SLC15A1 or SLC15A2. Closed in the default model.
- H+ [extracellular] + Tryptophanyl-Prolyl-Glycine [extracellular] -> H+ [cytosol] + Tryptophanyl-Prolyl-Glycine [cytosol]. Transport of TrpProGly, Extracellular, encoded by SLC15A1 or SLC15A2. Closed in the default model.
- H+ [extracellular] + Tryptophanyl-Prolyl-Leucine [extracellular] -> H+ [cytosol] + Tryptophanyl-Prolyl-Leucine [cytosol]. Transport of TrpProLeu, Extracellular, encoded by SLC15A1 or SLC15A2. Closed in the default model.
- H+ [extracellular] + Tryptophanyl-Prolyl-Valine [extracellular] -> H+ [cytosol] + Tryptophanyl-Prolyl-Valine [cytosol]. Transport of TrpProVal, Extracellular, encoded by SLC15A1 or SLC15A2. Closed in the default model.
- H+ [extracellular] + Tryptophanyl-Seryl-Tyrosine [extracellular] -> H+ [cytosol] + Tryptophanyl-Seryl-Tyrosine [cytosol]. Transport of TrpSertyr, Extracellular, encoded by SLC15A1 or SLC15A2. Closed in the default model.
- H+ [extracellular] + Tryptophanyl-Threonyl-Glutamate [extracellular] -> H+ [cytosol] + Tryptophanyl-Threonyl-Glutamate [cytosol]. Transport of TrpThrGlu, Extracellular, encoded by SLC15A1 or SLC15A2. Closed in the default model.
- H+ [extracellular] + Tryptophanyl-Threonyl-Isoleucine [extracellular] -> H+ [cytosol] + Tryptophanyl-Threonyl-Isoleucine [cytosol]. Transport of TrpThrIle, Extracellular, encoded by SLC15A1 or SLC15A2. Closed in the default model.
- H+ [extracellular] + Tryptophanyl-Threonyl-Tyrosine [extracellular] -> H+ [cytosol] + Tryptophanyl-Threonyl-Tyrosine [cytosol]. Transport of TrpThrtyr, Extracellular, encoded by SLC15A1 or SLC15A2. Closed in the default model.
- H+ [extracellular] + Tryptophanyl-Tyrosyl-Glutamine [extracellular] -> H+ [cytosol] + Tryptophanyl-Tyrosyl-Glutamine [cytosol]. Transport of TrptyrGln, Extracellular, encoded by SLC15A1 or SLC15A2. Closed in the default model.
- H+ [extracellular] + Tryptophanyl-Tyrosyl-Tyrosine [extracellular] -> H+ [cytosol] + Tryptophanyl-Tyrosyl-Tyrosine [cytosol]. Transport of Trptyrtyr, Extracellular, encoded by SLC15A1 or SLC15A2. Closed in the default model.
- H+ [extracellular] + Tryptophanyl-Valyl-Aspartate [extracellular] -> H+ [cytosol] + Tryptophanyl-Valyl-Aspartate [cytosol]. Transport of TrpValAsp, Extracellular, encoded by SLC15A1 or SLC15A2. Closed in the default model.
- H+ [extracellular] + Tyrosyl-Alanine [extracellular] -> H+ [cytosol] + Tyrosyl-Alanine [cytosol]. Transport of TyrAla, Extracellular, encoded by SLC15A1 or SLC15A2. Closed in the default model.
- H+ [extracellular] + Tyrosyl-Alaninyl-Phenylalanine [extracellular] -> H+ [cytosol] + Tyrosyl-Alaninyl-Phenylalanine [cytosol]. Transport of TyrAlaPhe, Extracellular, encoded by SLC15A1 or SLC15A2. Closed in the default model.
- H+ [extracellular] + Tyrosyl-Arginyl-Glutamate [extracellular] -> H+ [cytosol] + Tyrosyl-Arginyl-Glutamate [cytosol]. Transport of TyrArgGlu, Extracellular, encoded by SLC15A1 or SLC15A2. Closed in the default model.
- H+ [extracellular] + Tyrosyl-Arginyl-Serine [extracellular] -> H+ [cytosol] + Tyrosyl-Arginyl-Serine [cytosol]. Transport of TyrArgSer, Extracellular, encoded by SLC15A1 or SLC15A2. Closed in the default model.
- H+ [extracellular] + Tyrosyl-Aspartyl-Arginine [extracellular] -> H+ [cytosol] + Tyrosyl-Aspartyl-Arginine [cytosol]. Transport of TyrAspArg, Extracellular, encoded by SLC15A1 or SLC15A2. Closed in the default model.
- H+ [extracellular] + Tyrosyl-Cysteinyl-Glycine [extracellular] -> H+ [cytosol] + Tyrosyl-Cysteinyl-Glycine [cytosol]. Transport of TyrCysGly, Extracellular, encoded by SLC15A1 or SLC15A2. Closed in the default model.
- H+ [extracellular] + Tyrosyl-Cysteinyl-Threonine [extracellular] -> H+ [cytosol] + Tyrosyl-Cysteinyl-Threonine [cytosol]. Transport of TyrCysThr, Extracellular, encoded by SLC15A1 or SLC15A2. Closed in the default model.
- H+ [extracellular] + Tyrosyl-Glutamate [extracellular] -> H+ [cytosol] + Tyrosyl-Glutamate [cytosol]. Transport of TyrGlu, Extracellular, encoded by SLC15A1 or SLC15A2. Closed in the default model.
- H+ [extracellular] + Tyrosyl-Leucyl-Arginine [extracellular] -> H+ [cytosol] + Tyrosyl-Leucyl-Arginine [cytosol]. Transport of TyrLeuArg, Extracellular, encoded by SLC15A1 or SLC15A2. Closed in the default model.
- H+ [extracellular] + Tyrosyl-Phenylalanyl-Tyrosine [extracellular] -> H+ [cytosol] + Tyrosyl-Phenylalanyl-Tyrosine [cytosol]. Transport of TyrPhetyr, Extracellular, encoded by SLC15A1 or SLC15A2. Closed in the default model.
- H+ [extracellular] + Tyrosyl-Threonine [extracellular] -> H+ [cytosol] + Tyrosyl-Threonine [cytosol]. Transport of TyrThr, Extracellular, encoded by SLC15A1 or SLC15A2. Closed in the default model.
- H+ [extracellular] + Tyrosyl-Tryptophanyl-Phenylalanine [extracellular] -> H+ [cytosol] + Tyrosyl-Tryptophanyl-Phenylalanine [cytosol]. Transport of TyrTrpPhe, Extracellular, encoded by SLC15A1 or SLC15A2. Closed in the default model.
- H+ [extracellular] + Tyrosyl-Tyrosine [extracellular] -> H+ [cytosol] + Tyrosyl-Tyrosine [cytosol]. Transport of Tyrtyr, Extracellular, encoded by SLC15A1 or SLC15A2. Closed in the default model.
- H+ [extracellular] + Tyrosyl-Valyl-Methionine [extracellular] -> H+ [cytosol] + Tyrosyl-Valyl-Methionine [cytosol]. Transport of TyrValMet, Extracellular, encoded by SLC15A1 or SLC15A2. Closed in the default model.
- H+ [extracellular] + Valyl-Arginyl-Glycine [extracellular] -> H+ [cytosol] + Valyl-Arginyl-Glycine [cytosol]. Transport of ValArgGly, Extracellular, encoded by SLC15A1 or SLC15A2. Closed in the default model.
- H+ [extracellular] + Valyl-Histidyl-Asparagine [extracellular] -> H+ [cytosol] + Valyl-Histidyl-Asparagine [cytosol]. Transport of ValHisAsn, Extracellular, encoded by SLC15A1 or SLC15A2. Closed in the default model.
- H+ [extracellular] + Valyl-Leucyl-Phenylalanine [extracellular] -> H+ [cytosol] + Valyl-Leucyl-Phenylalanine [cytosol]. Transport of ValLeuPhe, Extracellular, encoded by SLC15A1 or SLC15A2. Closed in the default model.
- H+ [extracellular] + Valyl-Lysyl-Tyrosine [extracellular] -> H+ [cytosol] + Valyl-Lysyl-Tyrosine [cytosol]. Transport of ValLystyr, Extracellular, encoded by SLC15A1 or SLC15A2. Closed in the default model.
- H+ [extracellular] + Valyl-Phenylalanyl-Arginine [extracellular] -> H+ [cytosol] + Valyl-Phenylalanyl-Arginine [cytosol]. Transport of ValPheArg, Extracellular, encoded by SLC15A1 or SLC15A2. Closed in the default model.
- H+ [extracellular] + Valyl-Prolyl-Tryptophan [extracellular] -> H+ [cytosol] + Valyl-Prolyl-Tryptophan [cytosol]. Transport of ValProTrp, Extracellular, encoded by SLC15A1 or SLC15A2. Closed in the default model.
- H+ [extracellular] + Valyl-Seryl-Arginine [extracellular] -> H+ [cytosol] + Valyl-Seryl-Arginine [cytosol]. Transport of ValSerArg, Extracellular, encoded by SLC15A1 or SLC15A2. Closed in the default model.
- H+ [extracellular] + Valyl-Tryptophanyl-Phenylalanine [extracellular] -> H+ [cytosol] + Valyl-Tryptophanyl-Phenylalanine [cytosol]. Transport of ValTrpPhe, Extracellular, encoded by SLC15A1 or SLC15A2. Closed in the default model.
- H+ [extracellular] + Valyl-Tryptophanyl-Valine [extracellular] -> H+ [cytosol] + Valyl-Tryptophanyl-Valine [cytosol]. Transport of ValTrpVal, Extracellular, encoded by SLC15A1 or SLC15A2. Closed in the default model.
- H+ [extracellular] + Valyl-Valine [extracellular] -> H+ [cytosol] + Valyl-Valine [cytosol]. Transport of ValVal, Extracellular, encoded by SLC15A1 or SLC15A2. Closed in the default model.
- H+ [extracellular] + Tryptophanyl-Glycyl-Aspartate [extracellular] <-> H+ [cytosol] + Tryptophanyl-Glycyl-Aspartate [cytosol]. Transport of TrpGlyAsp, Extracellular, encoded by SLC15A1 or SLC15A2.
- 1-Gamma-Linolenoyl-Cholesterol, Cholesterol-Ester (18:3, Delta 6, 9, 12) [extracellular] -> 1-Gamma-Linolenoyl-Cholesterol, Cholesterol-Ester (18:3, Delta 6, 9, 12) [cytosol]. Transport of 1-Gamma-Linolenoyl-Cholesterol, Cholesterol-Ester (18:3, Delta 6, 9, 12), no gene assigned. Closed in the default model.
- 1-Gamma-Linolenoyl-Cholesterol, Cholesterol-Ester (18:3, Delta 6, 9, 12) [cytosol] -> 1-Gamma-Linolenoyl-Cholesterol, Cholesterol-Ester (18:3, Delta 6, 9, 12) [lysosome]. Intracellular Transport of 1-Gamma-Linolenoyl-Cholesterol, Cholesterol-Ester (18:3, Delta 6, 9, 12), no gene assigned. Closed in the default model.
- 1-Linoleoyl-Cholesterol, Cholesterol-Ester (18:2, Delta 9, 12) [extracellular] -> 1-Linoleoyl-Cholesterol, Cholesterol-Ester (18:2, Delta 9, 12) [cytosol]. Transport of 1-Gamma-Linolenoyl-Cholesterol, Cholesterol-Ester (18:2, Delta 9, 12), no gene assigned. Closed in the default model.
- 1-Linoleoyl-Cholesterol, Cholesterol-Ester (18:2, Delta 9, 12) [cytosol] -> 1-Linoleoyl-Cholesterol, Cholesterol-Ester (18:2, Delta 9, 12) [lysosome]. Intracellular Transport of 1-Linoleoyl-Cholesterol, Cholesterol-Ester (18:2, Delta 9, 12), no gene assigned. Closed in the default model.
- 1-Vaccenoyl-Cholesterol, Cholesterol-Ester (18:1, Delta 11) [extracellular] -> 1-Vaccenoyl-Cholesterol, Cholesterol-Ester (18:1, Delta 11) [cytosol]. Transport of 1-Vaccenoyl-Cholesterol, Cholesterol-Ester (18:1, Delta 11), no gene assigned. Closed in the default model.
- 1-Vaccenoyl-Cholesterol, Cholesterol-Ester (18:1, Delta 11) [cytosol] -> 1-Vaccenoyl-Cholesterol, Cholesterol-Ester (18:1, Delta 11) [lysosome]. Intracellular Transport of 1-Vaccenoyl-Cholesterol, Cholesterol-Ester (18:1, Delta 11), no gene assigned. Closed in the default model.
- 1-Timnodnoyl-Cholesterol, Cholesterol-Ester (20:5, Delta 5,8,11,14,17) [extracellular] -> 1-Timnodnoyl-Cholesterol, Cholesterol-Ester (20:5, Delta 5,8,11,14,17) [cytosol]. Transport of 1-Timnodnoyl-Cholesterol, Cholesterol-Ester (20:5, Delta 5, 8, 11, 14, 17), no gene assigned. Closed in the default model.
- 1-Timnodnoyl-Cholesterol, Cholesterol-Ester (20:5, Delta 5,8,11,14,17) [cytosol] -> 1-Timnodnoyl-Cholesterol, Cholesterol-Ester (20:5, Delta 5,8,11,14,17) [lysosome]. Intracellular Transport of 1-Timnodnoyl-Cholesterol, Cholesterol-Ester (20:5, Delta 5, 8, 11, 14, 17), no gene assigned. Closed in the default model.
- Cholesteryl Arachidonate, Cholesterol-Ester (20:4, Delta 5,8,11,14) [extracellular] -> Cholesteryl Arachidonate, Cholesterol-Ester (20:4, Delta 5,8,11,14) [cytosol]. Transport of Cholesteryl Arachidonate, Cholesterol-Ester (20:4, Delta 5, 8, 11, 14), no gene assigned. Closed in the default model.
- Cholesteryl Arachidonate, Cholesterol-Ester (20:4, Delta 5,8,11,14) [cytosol] -> Cholesteryl Arachidonate, Cholesterol-Ester (20:4, Delta 5,8,11,14) [lysosome]. Intracellular Transport of Cholesteryl Arachidonate, Cholesterol-Ester (20:4, Delta 5, 8, 11, 14), no gene assigned. Closed in the default model.
- Cholesteryl Docosahexanoate, Cholesterol-Ester (22:6, Delta 4,7,10,13,16,19) [extracellular] -> Cholesteryl Docosahexanoate, Cholesterol-Ester (22:6, Delta 4,7,10,13,16,19) [cytosol]. Transport of Cholesteryl Docosahexanoate, Cholesterol-Ester (22:6, Delta 4, 7, 10, 13, 16, 19), no gene assigned. Closed in the default model.
- Cholesteryl Docosahexanoate, Cholesterol-Ester (22:6, Delta 4,7,10,13,16,19) [cytosol] -> Cholesteryl Docosahexanoate, Cholesterol-Ester (22:6, Delta 4,7,10,13,16,19) [lysosome]. Intracellular Transport of Cholesteryl Docosahexanoate, Cholesterol-Ester (22:6, Delta 4, 7, 10, 13, 16, 19), no gene assigned. Closed in the default model.
- 3-Hydroxy Butyryl Carnitine [extracellular] <-> 3-Hydroxy Butyryl Carnitine [cytosol]. Transport of 3-Hydroxy Butyryl Carnitine, no gene assigned.
- 3-Hydroxydodecanoylcarnitine [extracellular] <-> 3-Hydroxydodecanoylcarnitine [cytosol]. Transport of 3-Hydroxydodecanoylcarnitine, no gene assigned.
- 3-Hydroxydecanoylcarnitine [extracellular] <-> 3-Hydroxydecanoylcarnitine [cytosol]. Transport of 3-Hydroxydecanoylcarnitine, no gene assigned.
- 3-Hydroxyhexadecenoylcarnitine [extracellular] <-> 3-Hydroxyhexadecenoylcarnitine [cytosol]. Transport of 3-Hydroxyhexadecenoylcarnitine, no gene assigned.
- 3-Hydroxyhexadecanoylcarnitine [extracellular] <-> 3-Hydroxyhexadecanoylcarnitine [cytosol]. Transport of 3-Hydroxyhexadecanoylcarnitine, no gene assigned.
- 3-Hydroxy-Isovaleryl Carnitine [extracellular] <-> 3-Hydroxy-Isovaleryl Carnitine [cytosol]. Transport of 3-Hydroxy-Isovaleryl Carnitine, no gene assigned.
- 3-Hydroxyoctadecadienoylcarnitine [extracellular] <-> 3-Hydroxyoctadecadienoylcarnitine [cytosol]. Transport of 3-Hydroxyoctadecadienoylcarnitine, no gene assigned.
- 3-Hydroxyoctadecanoyl Carnitine [extracellular] <-> 3-Hydroxyoctadecanoyl Carnitine [cytosol]. Transport of 3-Hydroxyoctadecanoyl Carnitine, no gene assigned.
- 3-Hydroxy-Octadecenoyl Carnitine [extracellular] -> 3-Hydroxy-Octadecenoyl Carnitine [cytosol]. Transport of 3-Hydroxy-Octadecenoyl Carnitine, no gene assigned. Closed in the default model.
- 3-Hydroxy-Tetradecanoyl Carnitine [extracellular] <-> 3-Hydroxy-Tetradecanoyl Carnitine [cytosol]. Transport of 3-Hydroxy-Tetradecanoyl Carnitine, no gene assigned.
- 3-Hydroxy Tetradecenoyl-7-Carnitine [extracellular] <-> 3-Hydroxy Tetradecenoyl-7-Carnitine [cytosol]. Transport of 3-Hydroxy Tetradecenoyl-7-Carnitine, no gene assigned.
- 3-Hydroxy Trans7,10-Hexadecadienoyl Carnitine [extracellular] <-> 3-Hydroxy Trans7,10-Hexadecadienoyl Carnitine [cytosol]. Transport of 3-Hydroxy Trans7, 10-Hexadecadienoyl Carnitine, no gene assigned.
- 3-Hydroxy Trans5,8Tetradecadienoyl Carnitine [extracellular] <-> 3-Hydroxy Trans5,8Tetradecadienoyl Carnitine [cytosol]. Transport of 3-Hydroxy Trans5, 8Tetradecadienoyl Carnitine, no gene assigned.
- Decenoyl Carnitine [extracellular] -> Decenoyl Carnitine [cytosol]. Transport of Decenoyl Carnitine, no gene assigned. Closed in the default model.
- Decanoyl Carnitine [extracellular] <-> Decanoyl Carnitine [cytosol]. Transport of Decanoyl Carnitine, no gene assigned.
- Sebacoyl Carnitine [extracellular] <-> Sebacoyl Carnitine [cytosol]. Transport of Sebacoyl Carnitine, no gene assigned.
- Dodecanedioyl Carnitine [extracellular] <-> Dodecanedioyl Carnitine [cytosol]. Transport of Dodecanedioyl Carnitine, no gene assigned.